iFS670 (fjsaitua/RY-dFBA): Anaplerotic reactions
Organism: Komagataella phaffii GS115
9 reactions and 7 genes.

1. fructose-bisphosphatase (FBP), EC 3.1.3.11
   H2O + D-Fructose 1,6-bisphosphate => Phosphate + D-Fructose 6-phosphate  (cytoplasm)
   Genes: PAS_chr3_0868

2. Isocitrate lyase (ICL), EC 4.1.3.1
   Isocitrate => Glyoxylate + Succinate  (cytoplasm)
   Genes: PAS_chr1-4_0338

3. malate synthase (MALSp), EC 2.3.3.9
   Acetyl-CoA + H2O + Glyoxylate => CoA + H+ + L-Malate  (peroxisome)
   Genes: PAS_chr4_0191

4. methylisocitrate lyase (MCITL2m), EC 4.1.3.30
   methylisocitrate => Pyruvate + Succinate  (mitochondrion)
   Genes: PAS_chr1-4_0338

5. 2-methylcitrate synthase (MCITSm), EC 2.3.3.5
   H2O + Oxaloacetate + Propanoyl-CoA => H+ + CoA + 2-Methylcitrate  (mitochondrion)
   Genes: PAS_chr1-1_0475

6. malic enzyme NAD, mitochondrial (ME1m), EC 1.1.1.38, 1.1.1.39
   NAD+ + L-Malate => NADH + CO2 + Pyruvate  (mitochondrion)
   Genes: PAS_chr3_0181

7. malic enzyme NADP, mitochondrial (ME2m), EC 1.1.1.40
   NADP+ + L-Malate => CO2 + Pyruvate + NADPH  (mitochondrion)
   Genes: PAS_chr3_0181

8. pyruvate carboxylase (PC), EC 6.4.1.1
   ATP + Bicarbonate + Pyruvate => H+ + Phosphate + ADP + Oxaloacetate  (cytoplasm)
   Genes: PAS_chr2-2_0024

9. phosphoenolpyruvate carboxykinase (PPCK), EC 4.1.1.49
   ATP + Oxaloacetate => CO2 + ADP + Phosphoenolpyruvate  (cytoplasm)
   Genes: PAS_FragB_0061